AAA023J06_SEED_model (joshamilton/Hamilton_acI_2017): Arginine and proline metabolism
Organism: an organism or community that the file does not name
12 reactions and 15 genes.
The model file names no subsystems; reactions are grouped by the subsystem or pathway that their identifiers have in BiGG, VMH, KEGG or MetaCyc, so a group may be only a fragment of its pathway.

- 2-Oxoglutarate + N-Acetylornithine <-> 2-Acetamido-5-oxopentanoate + L-Glutamate in the cytosol_0. N2-Acetyl-L-ornithine:2-oxoglutarate aminotransferase (EC 2.6.1.11), encoded by AAA023J06_CDS_1014.
- H+ + ATP + L-Glutamate <-> L-Glutamyl 5-phosphate + ADP in the cytosol_0. ATP:L-glutamate 5-phosphotransferase (EC 2.7.2.11), encoded by AAA023J06_CDS_977.
- L-Glutamyl 5-phosphate + NADPH -> L-Glutamate5-semialdehyde + NADP + Phosphate in the cytosol_0. L-Glutamate-5-semialdehyde:NADP+ 5-oxidoreductase (phosphorylationg) (EC 1.2.1.41), encoded by AAA023J06_CDS_979.
- L-Glutamate5-semialdehyde -> H+ + H2O + 1-Pyrroline-5-carboxylate in the cytosol_0. L-glutamate 5-semialdehyde dehydratase (spontaneous), encoded by unknown gene.
- L-Glutamate + Acetyl-CoA -> H+ + N-Acetyl-L-glutamate + CoA in the cytosol_0. Acetyl-CoA:L-glutamate N-acetyltransferase (EC 2.3.1.1), encoded by AAA023J06_CDS_1016.
- L-Glutamate + N-Acetylornithine <-> Ornithine + N-Acetyl-L-glutamate in the cytosol_0. N2-Acetyl-L-ornithine:L-glutamate N-acetyltransferase (EC 2.3.1.35), encoded by AAA023J06_CDS_1016.
- Ornithine + Carbamoylphosphate -> 2 H+ + Phosphate + Citrulline in the cytosol_0. Carbamoyl-phosphate:L-ornithine carbamoyltransferase (EC 2.1.3.3), encoded by AAA023J06_CDS_1495.
- H+ + ATP + N-Acetyl-L-glutamate <-> n-acetylglutamyl-phosphate + ADP in the cytosol_0. ATP:N-acetyl-L-glutamate 5-phosphotransferase (EC 2.7.2.8), encoded by AAA023J06_CDS_1015.
- n-acetylglutamyl-phosphate + NADPH -> NADP + 2-Acetamido-5-oxopentanoate + Phosphate in the cytosol_0. N-Acetyl-L-glutamate-5-semialdehyde:NADP+ 5-oxidoreductase (EC 1.2.1.38), encoded by AAA023J06_CDS_1017.
- 4-Aminobutanal + NADP + H2O -> 2 H+ + GABA + NADPH in the cytosol_0. 4-Aminobutyraldehyde:NAD+ oxidoreductase (EC 1.2.1.3), encoded by AAA023J06_CDS_1422 or AAA023J06_CDS_1418 or AAA023J06_CDS_1172 or AAA023J06_CDS_1457 or AAA023J06_CDS_1353.
- trans-4-Hydroxy-L-proline <-> cis-4-Hydroxy-D-proline in the cytosol_0. trans-4-Hydroxy-L-proline 2-epimerase (EC 5.1.1.8), encoded by AAA023J06_CDS_1502.
- 4-Aminobutanal + H2O + NAD -> 2 H+ + NADH + GABA in the cytosol_0. 4-aminobutanal:NAD+ 1-oxidoreductase (EC 1.2.1.3), encoded by (AAA023J06_CDS_1315 or AAA023J06_CDS_998) or (AAA023J06_CDS_1422 or AAA023J06_CDS_1418 or AAA023J06_CDS_1172 or AAA023J06_CDS_1457 or AAA023J06_CDS_1353).